One subsystem of AGORA2 Streptococcus parauberis KRS 02083, a genome-scale metabolic model of Streptococcus parauberis KRS 02083, version 2.01: 22 reactions and 17 genes.

reaction | equation | compartment | EC | gene rule | PMID
Carbamoyl-Phosphate Synthase (Glutamine-Hydrolysing) | 2 ATP + L-glutamine + Water + Bicarbonate -> 2 ADP + Carbamoyl phosphate + L-glutamate + 2 proton + hydrogenphosphate | cytosol | 6.3.5.5 | 1207545.3.89_1.peg or 1207545.3.90_4.peg | -
aspartate carbamoyltransferase | L-aspartate + Carbamoyl phosphate -> N-Carbamoyl-L-aspartate + proton + hydrogenphosphate | cytosol | 2.1.3.2 | 1207545.3.91_5.peg | -
Dihydroorotase | (S)-dihydroorotate + Water <-> N-Carbamoyl-L-aspartate + proton | cytosol | 3.5.2.3 | 1207545.3.1130_6.peg | -
CTP Synthase (Glutamine) | ATP + L-glutamine + Water + UTP -> ADP + CTP + L-glutamate + 2 proton + hydrogenphosphate | cytosol | 6.3.4.2 | 1207545.3.1850_19.peg | -
Fumarate dependent DHORD | (S)-dihydroorotate + Fumarate -> Orotate + Succinate | cytosol | 1.3.98.1 | 1207545.3.895_9.peg | -
Orotidine-5-phosphate pyrophosphate phosphoribosyltransferase | Orotate + 5-Phospho-alpha-D-ribose 1-diphosphate -> Orotidine 5-phosphate + Diphosphate | cytosol | 2.4.2.10 | 1207545.3.1122_13.peg | -
Orotidine-5-Phosphate Decarboxylase | proton + Orotidine 5-phosphate -> Carbon dioxide + UMP | cytosol | 4.1.1.23 | 1207545.3.1121_14.peg | -
Uridine Kinase (ATP:Uridine) | ATP + Uridine -> ADP + proton + UMP | cytosol | 2.7.1.213, 2.7.1.48 | SPJ1_RS04670 or WP_003104936.1 | -
cytidine kinase (dCTP:Cytidine) | Cytidine + dCTP -> CMP + dCDP + proton | cytosol | 2.7.1.48 | SPJ1_RS04670 | -
cytidine kinase (dUTP:Cytidine) | Cytidine + dUTP -> CMP + dUDP + proton | cytosol | 2.7.1.48 | SPJ1_RS04670 | -
cytidine kinase (dATP:Cytidine) | Cytidine + dATP -> CMP + dADP + proton | cytosol | 2.7.1.48 | SPJ1_RS04670 | -
cytidine kinase (dGTP:Cytidine) | Cytidine + dGTP -> CMP + dGDP + proton | cytosol | 2.7.1.48 | SPJ1_RS04670 | -
cytidine kinase (dTTP:Cytidine) | Cytidine + dTTP -> CMP + dTDP + proton | cytosol | 2.7.1.48 | SPJ1_RS04670 | -
uridine kinase (GTP:Uridine) | GTP + Uridine -> GDP + proton + UMP | cytosol | 2.7.1.48 | SPJ1_RS04670 or WP_003104936.1 | -
uridine kinase (ITP:Uridine) | ITP(3-) + Uridine -> proton + IDP(3-) + UMP | cytosol | 2.7.1.48 | SPJ1_RS04670 or WP_003104936.1 | -
uridine kinase (UTP:Uridine) | Uridine + UTP -> proton + UDP + UMP | cytosol | 2.7.1.48 | SPJ1_RS04670 | -
uridine kinase (dCTP:Uridine) | dCTP + Uridine -> dCDP + proton + UMP | cytosol | 2.7.1.48 | SPJ1_RS04670 | -
uridine kinase (dUTP:Uridine) | dUTP + Uridine -> dUDP + proton + UMP | cytosol | 2.7.1.48 | SPJ1_RS04670 | -
uridine kinase (dATP:Uridine) | dATP + Uridine -> dADP + proton + UMP | cytosol | 2.7.1.48 | SPJ1_RS04670 | -
uridine kinase (dGTP:Uridine) | dGTP + Uridine -> dGDP + proton + UMP | cytosol | 2.7.1.48 | SPJ1_RS04670 | -
uridine kinase (dTTP:Uridine) | dTTP + Uridine -> dTDP + proton + UMP | cytosol | 2.7.1.48 | SPJ1_RS04670 | -
yUMP synthetase | alpha-D-Ribose 5-phosphate + uracil <-> Water + Pseudouridine 5-phosphate | cytosol | 4.2.1.70 | (SPJ1_RS09080 and SPJ1_RS06045) or (unknown gene and (WP_003102482.1 or SPJ1_RS02565) and (SPJ1_RS04545 or SPJ1_RS04855) and SPJ1_RS00445 and unknown genes | -

Subsystem: Pyrimidine synthesis